Glutamate metabolism in an organism or community that the file does not name
Subsystem of ModelinRefCondition_for (SystemsBioinformatics/cbmpy), a genome-scale metabolic model of an organism or community that the file does not name. It holds 6 reactions.
The model file names no subsystems; reactions are grouped by the subsystem or pathway that their identifiers have in BiGG, VMH, KEGG or MetaCyc, so a group may be only a fragment of its pathway.

1. Glutamate Decarboxylase, EC 4.1.1.15
   H+ + L-Glutamate -> CO2 + 4-Aminobutanoate  (cytosol)

2. glutamate dehydrogenase (NADP), EC 1.4.1.13, 1.4.1.3, 1.4.1.4
   H2O + Nicotinamide adenine dinucleotide phosphate + L-Glutamate <-> H+ + Nicotinamide adenine dinucleotide phosphate - reduced + 2-Oxoglutarate + Ammonium  (cytosol)

3. glutamate synthase (NADH2), EC 1.4.1.14
   H+ + Nicotinamide adenine dinucleotide - reduced + 2-Oxoglutarate + L-Glutamine -> Nicotinamide adenine dinucleotide + 2 L-Glutamate  (cytosol)

4. glutamine synthetase, EC 6.3.1.2
   ATP + L-Glutamate + Ammonium -> ADP + H+ + Phosphate + L-Glutamine  (cytosol)

5. glutaminase, EC 1.4.1.13, 1.4.7.1, 3.5.1.2
   H2O + L-Glutamine -> L-Glutamate + Ammonium  (cytosol)

6. glutamyl-tRNA(Gln) amidotransferase, EC 6.3.5.7
   ATP + H2O + L-Glutamine + L-Glutamyl-tRNA(Gln) -> ADP + H+ + Phosphate + L-Glutamate + L-Glutaminyl-tRNA(Gln)  (cytosol)